One subsystem of Lactobacillus sp. UMNPBX3 (Tjmoutinho/Lactobacillus), a genome-scale metabolic model of Lactobacillus sp. UMNPBX3: 4 reactions and 6 genes.
The model file names no subsystems; reactions are grouped by the subsystem or pathway that their identifiers have in BiGG, VMH, KEGG or MetaCyc, so a group may be only a fragment of its pathway.

1. glycerol:NAD+ 2-oxidoreductase, EC 1.1.1.6
   NAD + Glycerol ⇌ NADH + H+ + Glycerone  (cytosol)
   Genes: 2042044_._3_._peg_._511 or 2042044_._3_._peg_._511

2. ATP:glycerol 3-phosphotransferase, EC 2.7.1.30
   ATP + Glycerol ⇌ ADP + H+ + Glycerol-3-phosphate  (cytosol)
   Genes: 2042044_._3_._peg_._1732

3. Glycerol:NAD+ oxidoreductase, EC 1.1.1.-, 1.1.1.1, 1.1.1.21
   NAD + Glycerol ⇌ NADH + H+ + D-Glyceraldehyde  (cytosol)
   Genes: 2042044_._3_._peg_._1039 or 2042044_._3_._peg_._206 or 2042044_._3_._peg_._659

4. propane-1,3-diol:NAD+ 1-oxidoreductase, EC 1.1.1.202
   NAD + 1,3-Propanediol ⇌ NADH + H+ + 3-Hydroxypropanal  (cytosol)
   Genes: 2042044_._3_._peg_._614 or 2042044_._3_._peg_._614

Subsystem: Glycerolipid metabolism